Tropane, piperidine and pyridine alkaloid biosynthesis in Staphylococcus epidermidis (strain ATCC 12228)
Subsystem of Path2Models BMID000000141692, a genome-scale metabolic model of Staphylococcus epidermidis (strain ATCC 12228). It holds 5 reactions and 2 genes.
The model assigns no subsystems; reactions are grouped by the KEGG pathway of their KEGG reaction, so a group may be only a fragment of its pathway. Arrows are two-way because the pipeline did not curate directions.

- 2-oxoglutarate + L-phenylalanine <=> keto-phenylpyruvate + L-glutamate in the intracellular. L-Phenylalanine:2-oxoglutarate aminotransferase (EC 2.6.1.1, 2.6.1.24, 2.6.1.42, 2.6.1.5, 2.6.1.57, 2.6.1.58, 2.6.1.60, 2.6.1.7, 2.6.1.9), encoded by SE0504.
- pyruvate + L-phenylalanine <=> keto-phenylpyruvate + L-alanine zwitterion in the intracellular. L-phenylalanine:pyruvate aminotransferase (EC 2.6.1.58), encoded by SE0504.
- H2O + L-lysinium(1+) + NAD(+) <=> H(+) + NADH(2-) + NH4(+) + allysine zwitterion in the intracellular. L-Lysine:NAD+ 6-oxidoreductase (deaminating) (EC 1.4.1.18), no gene assigned.
- H(+) + H2O + L-1-piperideine-6-carboxylate <=> allysine zwitterion in the intracellular. (S)-2-Amino-6-oxohexanoate hydro-lyase (spontaneous) (EC 1.4.1.18), no gene assigned.
- H(+) + L-lysinium(1+) <=> CO(2) + cadaverine in the intracellular. L-lysine carboxy-lyase (cadaverine-forming) (EC 4.1.1.18), encoded by MetaCyc_GCDG_2371_MONOMER.